Carbon fixation in photosynthetic organisms in Roseburia intestinalis
Subsystem of . (ModelSEED/MicrobiomeNotebooks), a genome-scale metabolic model of Roseburia intestinalis. It holds 3 reactions and 6 genes.
The model file names no subsystems; reactions are grouped by the subsystem or pathway that their identifiers have in BiGG, VMH, KEGG or MetaCyc, so a group may be only a fragment of its pathway.

1. Sedoheptulose 1,7-bisphosphate D-glyceraldehyde-3-phosphate-lyase (rxn01334_c0), EC 4.1.2.-, 4.1.2.13
   Sedoheptulose 1,7-bisphosphate <=> Glycerone-phosphate + D-Erythrose4-phosphate  (cytosol)
   Genes: GGDGDE_02910

2. D-fructose-6-phosphate D-erythrose-4-phosphate-lyase (adding phosphate; acetyl-phosphate-forming) (rxn00548_c0), EC 4.1.2.22
   Phosphate + D-fructose-6-phosphate <=> H2O + Acetylphosphate + D-Erythrose4-phosphate  (cytosol)
   Genes: GGDGDE_16975

3. D-Fructose 6-phosphate:D-glyceraldehyde-3-phosphate glycolaldehyde transferase (rxn00785_c0), EC 2.2.1.1
   D-fructose-6-phosphate + Glyceraldehyde3-phosphate <=> D-Xylulose5-phosphate + D-Erythrose4-phosphate  (cytosol)
   Genes: GGDGDE_00940 or GGDGDE_00945 or GGDGDE_06490 or GGDGDE_00945 or GGDGDE_06495 or GGDGDE_00940 or GGDGDE_06490

Genes: GGDGDE_02910, GGDGDE_16975, GGDGDE_00940, GGDGDE_00945, GGDGDE_06490, GGDGDE_06495